Peptidoglycan biosynthesis in Streptococcus pneumoniae R6
Subsystem of Streptococcus pneumoniae R6 (ModelSEED/ProjectNotebooks), a genome-scale metabolic model of Streptococcus pneumoniae R6. It holds 6 reactions and 4 genes.
The model file names no subsystems; reactions are grouped by the subsystem or pathway that their identifiers have in BiGG, VMH, KEGG or MetaCyc, so a group may be only a fragment of its pathway.

1. Undecaprenyl-diphosphate phosphohydrolase, EC 3.6.1.27
   H2O + Bactoprenyl diphosphate → H+ + Phosphate + Undecaprenylphosphate  (cytosol)
   Genes: peg_413

2. UDPMurAc(oyl-L-Ala-D-gamma-Glu-L-Lys-D-Ala-D-Ala):undecaprenyl-, EC 2.7.8.13
   UDP-N-acetylmuramoyl-L-alanyl-D-glutamyl-6-carboxy-L-lysyl-D-alanyl- D-alanine + Undecaprenylphosphate ⇌ Undecaprenyl-diphospho-N-acetylmuramoyl-L-alanyl-D-glutamyl-meso-2-6-diaminopimeloyl-D-alanyl-D-alanine + UMP  (cytosol)
   Genes: peg_305

3. UDPMurAc(oyl-L-Ala-D-gamma-Glu-L-Lys-D-Ala-D-Ala):undecaprenyl-, EC 2.7.8.13
   UDPMurAc(oyl-L-Ala-D-gamma-Glu-L-Lys-D-Ala-D-Ala) + Undecaprenylphosphate ⇌ MurAc(oyl-L-Ala-D-gamma-Glu-L-Lys-D-Ala-D-Ala)-diphospho- undecaprenol + UMP  (cytosol)
   Genes: peg_305

4. UDP-N-acetylglucosamine-N-acetylmuramyl-(pentapeptide)pyrophosphoryl-undecaprenol N-acetylglucosamine transferase, EC 2.4.1.227
   MurAc(oyl-L-Ala-D-gamma-Glu-L-Lys-D-Ala-D-Ala)-diphospho- undecaprenol + UDP-N-acetylglucosamine ⇌ UDP + Undecaprenyl-diphospho-N-acetylmuramoyl-(N-acetylglucosamine)-L-alanyl-gamma-D-glutamyl-L-lysyl-D-alanyl-D-alanine  (cytosol)
   Genes: peg_604

5. Undecaprenyl-diphospho-N-acetylmuramoyl-(N-acetylglucosamine)-, EC 6.3.5.-
   ATP + NH3 + Undecaprenyl-diphospho-N-acetylmuramoyl-(N-acetylglucosamine)-L-alanyl-gamma-D-glutamyl-L-lysyl-D-alanyl-D-alanine → Undecaprenyl-diphospho-N-acetylmuramoyl-(N-acetylglucosamine)-L-alanyl-D-isoglutaminyl-L-lysyl-D-alanyl-D-alanine + H+ + Phosphate + ADP  (cytosol)
   Genes: peg_444

6. UDP-N-acetylglucosamine-N-acetylmuramyl-(pentapeptide)pyrophosphoryl-undecaprenol N-acetylglucosamine transferase, EC 2.4.1.227
   Undecaprenyl-diphospho-N-acetylmuramoyl-L-alanyl-D-glutamyl-meso-2-6-diaminopimeloyl-D-alanyl-D-alanine + UDP-N-acetylglucosamine ⇌ Undecaprenyl-diphospho-N-acetylmuramoyl--N-acetylglucosamine-L-ala-D-glu-meso-2-6-diaminopimeloyl-D-ala-D-ala + UDP  (cytosol)
   Genes: peg_604